bin78.mdl (vicru93/Community-scale-metabolic-modelling-in-AD): Carbon fixation in photosynthetic organisms
Organism: an organism or community that the file does not name
3 reactions and 6 genes.
The model file names no subsystems; reactions are grouped by the subsystem or pathway that their identifiers have in BiGG, VMH, KEGG or MetaCyc, so a group may be only a fragment of its pathway.

1. Sedoheptulose 1,7-bisphosphate D-glyceraldehyde-3-phosphate-lyase (rxn01334_c0), EC 4.1.2.-, 4.1.2.13
   Sedoheptulose 1,7-bisphosphate <=> Glycerone-phosphate + D-Erythrose4-phosphate  (cytosol)
   Genes: bin78.fa_assembly.RAST.CDS.1638 and bin78.fa_assembly.RAST.CDS.1638_mRNA

2. D-Fructose 6-phosphate:D-glyceraldehyde-3-phosphate glycolaldehyde transferase (rxn00785_c0), EC 2.2.1.1
   D-fructose-6-phosphate + Glyceraldehyde3-phosphate <=> D-Xylulose5-phosphate + D-Erythrose4-phosphate  (cytosol)
   Genes: (bin78.fa_assembly.RAST.CDS.589 and bin78.fa_assembly.RAST.CDS.589_mRNA) or (bin78.fa_assembly.RAST.CDS.284_mRNA and bin78.fa_assembly.RAST.CDS.284)

3. Sedoheptulose 1,7-bisphosphate 1-phosphohydrolase (rxn01345_c0), EC 3.1.3.11, 3.1.3.37
   H2O + Sedoheptulose 1,7-bisphosphate => Phosphate + Sedoheptulose7-phosphate  (cytosol)